Pentose and glucuronate interconversions in Lachnoclostridium phytofermentans 2 (metagenomic species pangenome msp_0115c)
Subsystem of Gut microbiome atlas model msp_0115c, a genome-scale metabolic model of Lachnoclostridium phytofermentans 2 (metagenomic species pangenome msp_0115c). It holds 21 reactions.
The model file names no subsystems; reactions are grouped by the subsystem or pathway that their identifiers have in BiGG, VMH, KEGG or MetaCyc, so a group may be only a fragment of its pathway.

1. 2,5-dioxopentanoate:NADP+ 5-oxidoreductase, EC 1.2.1.26
   H2O + NADP + 2,5-Dioxopentanoate => NADPH + 2-Oxoglutarate + 2 H+  (cytosol)

2. D-xylose:NADP+ 1-oxidoreductase, EC 1.1.1.179
   NADP + Xylose <=> NADPH + H+ + D-Xylonolactone  (cytosol)

3. D-Xylose ketol-isomerase, EC 5.3.1.5
   Xylose <=> D-Lyxulose  (cytosol)

4. ATP:D-xylulose 5-phosphotransferase, EC 2.7.1.17
   ATP + D-Lyxulose => ADP + D-Xylulose5-phosphate  (cytosol)

5. L-ribulose-5-phosphate 4-epimerase, EC 5.1.3.4
   L-ribulose-5-phosphate <=> D-Xylulose5-phosphate  (cytosol)

6. ATP:D-ribulose 5-phosphotransferase, EC 2.7.1.16, 2.7.1.47
   ATP + D-Ribulose => ADP + D-Ribulose5-phosphate  (cytosol)

7. D-Altronate hydro-lyase, EC 4.2.1.7
   D-Altronate => H2O + 2-keto-3-deoxygluconate  (cytosol)

8. L-Arabitol:NAD+ 1-oxidoreductase, EC 1.1.1.21
   NADH + H+ + L-Arabinose => NAD + L-Lyxitol  (cytosol)

9. L-Arabitol:NADP+ 1-oxidoreductase, EC 1.1.1.21
   NADPH + H+ + L-Arabinose => NADP + L-Lyxitol  (cytosol)

10. L-Arabinose ketol-isomerase, EC 5.3.1.4
   L-Arabinose <=> L-Ribulose  (cytosol)

11. ATP:L-ribulose 5-phosphotransferase, EC 2.7.1.16
   ATP + L-Ribulose => ADP + L-ribulose-5-phosphate  (cytosol)

12. ATP:L-rhamnulose 1-phosphotransferase, EC 2.7.1.5
   ATP + L-Lyxulose <=> ADP + L-Xylulose 1-phosphate  (cytosol)

13. D-Mannonate:NAD+ 5-oxidoreductase, EC 1.1.1.57
   NAD + D-Mannonate <=> NADH + H+ + D-Fructuronate  (cytosol)

14. D-Glucuronate ketol-isomerase, EC 5.3.1.12
   Glucuronate <=> D-Fructuronate  (cytosol)

15. D-Altronate:NAD+ 3-oxidoreductase, EC 1.1.1.58
   NAD + D-Altronate <=> NADH + H+ + D-Tagaturonate  (cytosol)

16. D-Galacturonate ketol-isomerase, EC 5.3.1.12
   D-Galacturonate <=> D-Tagaturonate  (cytosol)

17. 3-Dehydro-L-gulonate:NAD+ 2-oxidoreductase, EC 1.1.1.130
   NADH + H+ + 2,3-Dioxo-L-gulonate => NAD + 3-Dehydro-L-gulonate  (cytosol)

18. 3-Dehydro-L-gulonate:NADP+ 2-oxidoreductase, EC 1.1.1.130
   NADPH + H+ + 2,3-Dioxo-L-gulonate => NADP + 3-Dehydro-L-gulonate  (cytosol)

19. D-mannonate hydro-lyase, EC 4.2.1.8
   D-Mannonate => H2O + 2-keto-3-deoxygluconate  (cytosol)

20. rxn05122, EC 3.2.1.67
   H2O + Digalacturonate => 2 D-Galacturonate  (cytosol)

21. beta-D-Glucuronoside glucuronosohydrolase, EC 3.2.1.31
   H2O + Glucuronide => Alcohol + Glucuronate  (cytosol)